One subsystem of SRR9220134.asm1 (Gibbons-Lab/2021_microbiome_course_data), a genome-scale metabolic model of an organism or community that the file does not name: 10 reactions and 20 genes.
The model file names no subsystems; reactions are grouped by the subsystem or pathway that their identifiers have in BiGG, VMH, KEGG or MetaCyc, so a group may be only a fragment of its pathway.

1. Alanine racemase, EC 5.1.1.1
   L-Alanine <-> D-Alanine  (cytosol)
   Genes: k141_12_22 or k141_13_22 or k141_92_20

2. D-Amino acid dehydrogenase, EC 1.4.99.1
   D-Alanine + FAD + H2O -> FADH2 + Ammonium + Pyruvate  (cytosol)
   Genes: k141_12_21

3. L-alanine transaminase, EC 2.6.1.2
   2-Oxoglutarate + L-Alanine <-> L-Glutamate + Pyruvate  (cytosol)
   Genes: k141_110_103 or k141_143_4 or k141_179_27

4. Aspartate transaminase, EC 2.6.1.1
   2-Oxoglutarate + L-Aspartate <-> L-Glutamate + Oxaloacetate  (cytosol)
   Genes: k141_110_103 or k141_143_4 or k141_15_20 or k141_179_27 or k141_224_75 or k141_249_60 or k141_2_28 or k141_92_19

5. L-asparaginase, EC 3.5.1.1, 3.5.1.38, 3.5.5.4
   L-Asparagine + H2O -> L-Aspartate + Ammonium  (periplasm)
   Genes: k141_109_75 or k141_13_13

6. L-asparaginase, EC 3.5.1.1, 3.5.1.38, 3.5.5.4
   L-Asparagine + H2O -> L-Aspartate + Ammonium  (cytosol)
   Genes: k141_109_75 or k141_138_51 or k141_139_9 or k141_13_13

7. Asparagine synthase (glutamine-hydrolysing), EC 6.3.5.4
   L-Aspartate + ATP + L-Glutamine + H2O -> AMP + L-Asparagine + L-Glutamate + H+ + Diphosphate  (cytosol)
   Genes: k141_139_9 or k141_241_28

8. Asparagine synthetase, EC 6.3.1.1, 6.3.5.4
   L-Aspartate + ATP + Ammonium -> AMP + L-Asparagine + H+ + Diphosphate  (cytosol)
   Genes: k141_13_13 or k141_19_3 or k141_241_28

9. L-aspartate oxidase, EC 1.4.3.16, 1.4.3.2
   L-Aspartate + H2O + O2 -> Hydrogen peroxide + Ammonium + Oxaloacetate  (cytosol)
   Genes: k141_257_55

10. L-aspartase, EC 4.3.1.1
   L-Aspartate -> Fumarate + Ammonium  (cytosol)
   Genes: k141_31_62

Genes: k141_12_22, k141_13_22, k141_92_20, k141_110_103, k141_143_4, k141_179_27, k141_109_75, k141_138_51, k141_139_9, k141_13_13, k141_241_28, k141_19_3, k141_257_55, k141_31_62, k141_15_20, k141_224_75, k141_249_60, k141_2_28, k141_92_19, k141_12_21

Subsystem: Alanine and Aspartate Metabolism